Porphyrin and chlorophyll metabolism in an organism or community that the file does not name
Subsystem of 515619.6.PATRIC.KEGGprot.bhi (csbl/cdifficile_diet_interactions), a genome-scale metabolic model of an organism or community that the file does not name. It holds 38 reactions and 43 genes.
The model file names no subsystems; reactions are grouped by the subsystem or pathway that their identifiers have in BiGG, VMH, KEGG or MetaCyc, so a group may be only a fragment of its pathway.
Identifiers like bhu:bhn_I2163 are KEGG genes, often of other species, which seem to stand in for this genome's matching genes.

reaction | equation | compartment | EC | gene rule | PMID
rxn05029_c: ATP:cobinamide Cobeta-adenosyltransferase | Cobinamide + ATP <=> Triphosphate + Adenosyl cobinamide | cytosol | 2.5.1.17 | bhu:bhn_I2163 or ert:EUR_26050 | -
rxn03535_c: ATP:cob(I)yrinic acid-a,c-diamide Cobeta-adenosyltransferase | Cob(I)yrinate diamide + ATP <=> Adenosyl cobyrinate diamide + Triphosphate | cytosol | 2.5.1.17 | bhu:bhn_I2163 or ert:EUR_26050 | -
rxn08194_c: Atp:Cob(I)Alamin Co-Beta-Adenosyltransferase | Cbl + ATP <=> Calomide + Triphosphate | cytosol | 2.5.1.17 | bhu:bhn_I2163 or ert:EUR_26050 | -
rxn19322_c: Cobs | alpha-Ribazole + Adenosylcobinamide-GDP <=> H+ + GMP + Calomide | cytosol | 2.7.8.26 | ert:EUR_15690 | -
rxn03540_c: adenosylcobyric acid synthase (glutamine-hydrolysing) | 4 H2O + 4 ATP + 4 L-Glutamine + Adenosyl cobyrinate diamide <=> Adenosylcobyric acid + 4 ADP + 4 Phosphate + 4 L-Glutamate + 4 H+ | cytosol | 6.3.5.10 | ere:EUBREC_1926 | -
rxn06979_c: Cobyrinate:L-Glutamine Amido-Ligase (Adp-Forming) | 2 ATP + 2 L-Glutamine + Cobyrinate + 2 H2O <=> 2 ADP + 2 Phosphate + 2 L-Glutamate + Cob(II)yrinate diamide + 2 H+ | cytosol | 6.3.5.11 | ere:EUBREC_1912 | -
rxn06887_c: rxn06887 | Hydrogenobyrinate + 2 H2O + 2 ATP + 2 L-Glutamine <=> Hydrogenobyrinate diamide + 2 ADP + 2 Phosphate + 2 L-Glutamate + 2 H+ | cytosol | 6.3.5.9 | ere:EUBREC_1912 | -
rxn10476_c: Hydrogenobyrinic-Acid-A,C-Diamide:Cobalt Cobalt-Ligase (Adp-Forming) | H2O + ATP + Co2+ + Hydrogenobyrinate diamide <=> ADP + Phosphate + 5 H+ + Cob(II)yrinate diamide | cytosol | 6.6.1.2 | ruk:A4V00_03225 or aja:AJAP_07400 | -
rxn24142_c: Adenosylcobinamide-Phosphate Synthase | (R)-1-Aminopropan-2-yl phosphate + Adenosylcobyric acid + ATP <=> Adenosyl cobinamide phosphate + ADP + Phosphate + H+ | cytosol | 6.3.1.10 | thv:ADU37_CDS17790 or ere:EUBREC_1920 | -
rxn04413_c: rxn04413 | GTP + Adenosyl cobinamide <=> GDP + H+ + Adenosyl cobinamide phosphate | cytosol | 2.7.1.156 | ere:EUBREC_1924 or ere:EUBREC_1922 | -
rxn03537_c: Adenosyl cobinamide phosphate guanyltransferase | GTP + Adenosyl cobinamide phosphate <=> Adenosylcobinamide-GDP + PPi | cytosol | 2.7.7.62 | ere:EUBREC_1924 or ere:EUBREC_1922 | -
rxn03536_c: Adenosyl cobinamide kinase | Adenosyl cobinamide + ATP <=> Adenosyl cobinamide phosphate + ADP + H+ | cytosol | 2.7.1.156 | ere:EUBREC_1924 or ere:EUBREC_1922 | -
rxn05054_c: adenosylcobyric acid:(R)-1-aminopropan-2-ol ligase (ADP-forming) | 1-Aminopropan-2-ol + ATP + Adenosylcobyric acid <=> ADP + Phosphate + H+ + Adenosyl cobinamide | cytosol | 6.3.1.10 | thv:ADU37_CDS17790 or ere:EUBREC_1920 | -
rxn04052_c: precorrin-8X methylmutase | Cobalt-precorrin 8 <=> H+ + Cobyrinate | cytosol | 5.4.1.2, 5.4.99.60 | glp:Glo7428_4217 or ere:EUBREC_1918 | -
rxn03513_c: S-Adenosyl-L-methionine:precorrin-3B C17-methyltransferase | Precorrin 3B + S-Adenosyl-L-methionine <=> Precorrin 4 + S-Adenosyl-homocysteine + 2 H+ | cytosol | 2.1.1.131 | fgo:C4N16_00305 or ere:EUBREC_1914 | -
rxn02775_c: S-Adenosyl-L-methionine:precorrin-4 C20-methyltransferase | S-Adenosyl-L-methionine + Precorrin 2 <=> Precorrin 3A + S-Adenosyl-homocysteine + H+ | cytosol | 2.1.1.130 | ere:EUBREC_1133 | -
rxn14270_c: S-adenosyl-L-methionine:cobalt-factor-II C20-methyltransferase | Cobalt-precorrin 2 + S-Adenosyl-L-methionine <=> Cobalt-factor III + S-Adenosyl-homocysteine + H+ | cytosol | 2.1.1.151 | ere:EUBREC_1133 | -
rxn07587_c: S-Adenosyl-L-Methionine:Cobalt-Precorrin-5B (C1)-Methyltransferase | Cobalt-precorrin 5B + S-Adenosyl-L-methionine <=> Cobalt-precorrin 6 + S-Adenosyl-homocysteine + H+ | cytosol | 2.1.1.195 | shi:Shel_21220 or ere:EUBREC_1917 or fpr:FP2_02770 or fpa:FPR_29210 or pth:PTH_0951 | -
rxn35413_c: Uroporphyrinogen Methyltransferase | 2 S-Adenosyl-L-methionine + UroporphyrinogenIII <=> 2 S-Adenosyl-homocysteine + H+ + Precorrin 2 | cytosol | 2.1.1.107 | ere:EUBREC_0904 | -
rxn04047_c: precorrin-3B C17-methyltransferase | Cobalt-precorrin 3 + S-Adenosyl-L-methionine <=> Cobalt-precorrin 4 + S-Adenosyl-homocysteine + H+ | cytosol | 2.1.1.131 | fgo:C4N16_00305 or ere:EUBREC_1914 | -
rxn03514_c: S-adenosyl-L-methionine:precorrin-4 C11 methyltransferase | S-Adenosyl-L-methionine + Precorrin 4 <=> Precorrin 5 + S-Adenosyl-homocysteine + H+ | cytosol | 2.1.1.133 | ere:EUBREC_1916 | -
rxn30072_c: Precorrin-4 C11-Methyltransferase | S-Adenosyl-L-methionine + Cobalt-precorrin 4 <=> S-Adenosyl-homocysteine + Cobalt-precorrin 5 | cytosol | 2.1.1.133 | ere:EUBREC_1916 | -
rxn03491_c: S-Adenosyl-L-Methionine:1-Precorrin-6Y C5,15-Methyltransferase (C-12-Decarboxylating) | Precorrin 6B + 2 S-Adenosyl-L-methionine <=> Precorrin 8 + CO2 + 2 S-Adenosyl-homocysteine + 2 H+ | cytosol | 2.1.1.132 | ere:EUBREC_1913 | -
rxn03512_c: Precorrin 8X 11,12-methylmutase | Precorrin 8 + 3 H+ <=> Hydrogenobyrinate | cytosol | 5.4.1.2, 5.4.99.61 | glp:Glo7428_4217 or ere:EUBREC_1918 | -
rxn30256_c: Cobalt-Precorrin5A Hydrolase | Cobalt-precorrin 5 + H2O <=> H+ + Acetaldehyde + Cobalt-precorrin 5B | cytosol | 3.7.1.12 | ere:EUBREC_1915 | -
rxn02774_c: S-Adenosyl-L-methionine:uroporphyrin-III C-methyltransferase | NAD + Precorrin 2 <=> NADH + 2 H+ + Sirohydrochlorin | cytosol | 1.3.1.76 | ere:EUBREC_0902 | -
rxn37661_c: Anaerobic Cobalt Chelatase | Co2+ + Sirohydrochlorin <=> 2 H+ + Cobalt-precorrin 2 | cytosol | 4.99.1.3 | rho:RHOM_08995 or ere:EUBREC_1931 or kal:KALB_1452 | -
rxn28987_c: Sirohydrochlorin Ferrochelatase | Fe2+ + Sirohydrochlorin <=> Siroheme + 2 H+ | cytosol | 4.99.1.4 | ere:EUBREC_0902 | -
rxn32318_c: Coproporphyrinogen-Iii:S-Adenosyl-L-Methionine Oxidoreductase(Decarboxylating) | CoproporphyrinogenIII + 2 S-Adenosyl-L-methionine <=> ProtoporphyrinogenIX + 2 5'-Deoxyadenosine + 2 CO2 + 2 L-Methionine | cytosol | 1.3.98.3, 1.3.99.22 | rix:RO1_07730 or bson:S101395_03773 | -
rxn16331_c: protoporphyrinogen IX:menaquinone oxidoreductase | ProtoporphyrinogenIX + 3 mql7 <=> Protoporphyrin + 3 Menaquinol | cytosol | 1.3.5.3 | meth:MBMB1_0263 | -
rxn38539_c: Magnesium-protoporphyrin IX chelatase | Mg + Protoporphyrin + H2O + ATP <=> Mg-protoporphyrin IX + ADP + Phosphate + 3 H+ | cytosol | 6.6.1.1 | rbh:B4966_14470 or mka:MK0192 | -
rxn31241_c: Protoporphyrinogen Oxidase (Ppox) | 3 O2 + 2 ProtoporphyrinogenIX <=> 6 H2O + 2 Protoporphyrin | cytosol | 1.3.3.4 | - | -
rxn04385_c: L-threonine-O-3-phosphate carboxy-lyase | L-Threonine phosphate + H+ => CO2 + (R)-1-Aminopropan-2-yl phosphate | cytosol | 4.1.1.81 | ere:EUBREC_1919 or ere:EUBREC_1827 | -
rxn30743_c: (4-[2-carboxyethyl]-3-[carboxymethyl]pyrrol-2-yl)methyltransferase (hydrolysing) | 4 Porphobilinogen + H2O => 4 NH3 + Hydroxymethylbilane | cytosol | 2.5.1.61, 4.3.1.8 | ere:EUBREC_0903 | -
rxn31104_c: Hydroxymethylbilane hydro-lyase(cyclizing) | Hydroxymethylbilane <=> UroporphyrinogenIII + H2O | cytosol | 4.2.1.75 | ere:EUBREC_0904 | -
rxn38087_c: CobT | Dimethylbenzimidazole + Nicotinate ribonucleotide <=> H+ + Niacin + alpha-Ribazole 5'-phosphate | cytosol | 2.4.2.21 | rix:RO1_12860 or ere:EUBREC_1925 | -
rxn03150_c: alpha-ribazole 5-phosphate phosphatase | alpha-Ribazole 5'-phosphate + H2O => alpha-Ribazole + Phosphate | cytosol | 3.1.3.73 | ctc:CTC_00717 or thep:DYI95_010310 or ere:EUBREC_1921 | -
rxn38136_c: (S)-4-Amino-5-oxopentanoate 4,5-aminomutase | L-Glutamate1-semialdehyde <=> 5-Aminolevulinate | cytosol | 5.4.3.8 | nah:F5544_08375 | -